Alternate Carbon Metabolism in Burkholderia mallei ATCC 23344
Subsystem of KBase model GCF_000011705.1, a genome-scale metabolic model of Burkholderia mallei ATCC 23344. It holds 4 reactions and 4 genes.
The model file names no subsystems; reactions are grouped by the subsystem or pathway that their identifiers have in BiGG, VMH, KEGG or MetaCyc, so a group may be only a fragment of its pathway.

1. Glycolate oxidase
   Glycolate + Ubiquinone-8 ⇌ Glyoxalate + Ubiquinol-8  (cytosol)
   Genes: BMA2414 and BMA2413 and BMA2412

2. Glycolate oxidase
   Glycolate + Menaquinone 8 → Glyoxalate + Menaquinol 8  (cytosol)
   Genes: BMA2414 and BMA2413 and BMA2412

3. Glycolate oxidase
   Glycolate + 2-Demethylmenaquinone 8 → Glyoxalate + 2-Demethylmenaquinol 8  (cytosol)
   Genes: BMA2414 and BMA2413 and BMA2412

4. Amylomaltase (maltohexaose), EC 2.4.1.25
   Maltose + Maltohexaose ⇌ D-Glucose + Maltoheptaose  (cytosol)
   Genes: BMA0817